Porphyrin and chlorophyll metabolism in Methylococcus capsulatus str. Bath
Subsystem of Methylococcus_capsulatus_Bath-GEM_v1.0 (Riemer1818/cattlelyst_models_2021), a genome-scale metabolic model of Methylococcus capsulatus str. Bath. It holds 6 reactions and 7 genes.
The model file names no subsystems; reactions are grouped by the subsystem or pathway that their identifiers have in BiGG, VMH, KEGG or MetaCyc, so a group may be only a fragment of its pathway.

- ATP + Cob(I)yrinate a,c diamide + H(+) -> adenosylcob(III)yrinate a,c-diamide + triphosphate(4-) in the cytosol. Cob(I)yrinic acid a,c-diamide adenosyltransferase (EC 2.5.1.17), encoded by MCA_RS08920 or cobO. KEGG R05220; MetaNetX MNXR55175.
- S-adenosyl-L-homocysteine + H(+) + precorrin-5(8-) -> S-adenosyl-L-methionine + precorrin-4(8-) in the cytosol. Precorrin-4 C11-methyltransferase (EC 2.1.1.133), encoded by cobM. Rhea 22012, 22013; KEGG R05181; MetaNetX MNXR4113.
- S-adenosyl-L-homocysteine + 2 H(+) + precorrin-4(8-) -> S-adenosyl-L-methionine + precorrin-3B(7-) in the cytosol. Precorrin-3B C17-methyltransferase (EC 2.1.1.131), encoded by cobJ. Rhea 12761, 12762; KEGG R05180; MetaNetX MNXR4114.
- S-adenosyl-L-homocysteine + H(+) + precorrin-3A(7-) -> S-adenosyl-L-methionine + dihydrosirohydrochlorin in the cytosol. Precorrin-2 C20-methyltransferase (EC 2.1.1.130), encoded by cobI. KEGG R03948; MetaNetX MNXR32098.
- 4 H(+) + uroporphyrinogen I -> 4 CO(2) + coproporphyrinogen I in the cytosol. Uroporphyrinogen decarboxylase (uroporphyrinogen I) (EC 4.1.1.37), encoded by hemE. Rhea 31239, 31240; KEGG R04972; MetaNetX MNXR5289.
- 2 S-adenosyl-L-homocysteine + CO(2) + 2 H(+) + precorrin-8X(7-) -> 2 S-adenosyl-L-methionine + precorrin-6B in the cytosol. Precorrin-6Y C5,15-methyltransferase (decarboxylating) (EC 2.1.1.132), encoded by MCA_RS11250. KEGG R05149; MetaNetX MNXR32100.